One subsystem of SRR9220072.asm1 (Gibbons-Lab/2021_microbiome_course_data), a genome-scale metabolic model of an organism or community that the file does not name: 12 reactions and 13 genes.
The model file names no subsystems; reactions are grouped by the subsystem or pathway that their identifiers have in BiGG, VMH, KEGG or MetaCyc, so a group may be only a fragment of its pathway.

1. Adenylate kinase (Inorganic triphosphate), EC 2.7.4.3
   AMP + Inorganic triphosphate ⇌ ADP + Diphosphate  (cytosol)
   Genes: k141_20_382

2. Adenylate kinase (Inorganic triphosphate)
   AMP + Inorganic triphosphate ⇌ ADP + Diphosphate  (cytosol)
   Genes: k141_20_382

3. NCAIR synthetase and NCAIR mutase
   5-amino-1-(5-phospho-D-ribosyl)imidazole + ATP + Bicarbonate → 5-amino-1-(5-phospho-D-ribosyl)imidazole-4-carboxylate + ADP + H+ + Phosphate  (cytosol)
   Genes: k141_19_50 and k141_19_51

4. Aspartate carbamoyltransferase
   L-Aspartate + Carbamoyl phosphate → N-Carbamoyl-L-aspartate + H+ + Phosphate  (cytosol)
   Genes: k141_19_331

5. ATP pyridoxal 5'-phosphotransferase
   ATP + Pyridoxamine → ADP + Pyridoxamine 5'-phosphate + H+  (cytosol)
   Genes: k141_11_184

6. CTP synthase  NH3, EC 6.3.4.2
   ATP + Ammonium + UTP → ADP + CTP + 2 H+ + Phosphate  (cytosol)
   Genes: k141_19_274

7. Dihydoorotic acid dehydrogenase NAD
   (S)-Dihydroorotate + NAD+ → H+ + NADH + Orotate  (cytosol)
   Genes: k141_19_336

8. Deoxyribokinase
   ATP + Deoxyribose → 2-Deoxy-D-ribose 5-phosphate + ADP + H+  (cytosol)
   Genes: k141_13_31

9. Glutamyl-tRNA synthetase
   ATP + L-Glutamate + TRNA (Glu) → AMP + L-Glutamyl-tRNA(Glu) + Diphosphate  (cytosol)
   Genes: k141_20_211

10. 5-Methylcytosine aminohydrolase, EC 3.5.4.1
   5-Methylcytosine + H2O + H+ → Ammonium + Thymine  (cytosol)
   Genes: k141_19_118 or k141_8_11

11. NAD kinase dTTP
   DTTP + NAD+ ⇌ DTDP + NADP+ + H+  (cytosol)
   Genes: k141_19_500

12. ITP cytidine 5'-phosphotransferase
   Cytidine + ITP → CMP + IDP + H+  (cytosol)
   Genes: k141_19_436

Genes: k141_20_382, k141_19_50, k141_19_51, k141_19_331, k141_11_184, k141_19_274, k141_19_336, k141_13_31, k141_20_211, k141_19_118, k141_8_11, k141_19_500, k141_19_436

Subsystem: Nucleotide Metabolism